A KEGG organism pathway
Organism: Treponema pallidum subsp. pallidum Sea 81-4 (Prokaryotes > Bacteria > Spirochaetota > Treponema)
Genes are placed on KEGG's reference pathway by orthology. The organism may not use every step.
Only part of this genome's gene assignments is listed here.

[Reaction sequence 1]
1. ADP => dADP. dADP + Thioredoxin disulfide + H2O <=> Thioredoxin + ADP (R02017, EC 1.17.4.1). Catalysed by ribonucleoside-diphosphate reductase alpha chain: TPSea814_001008; ribonucleoside-diphosphate reductase beta chain: nrdF (TPSea814_000053).
2. dADP <=> dATP. ATP + dADP <=> ADP + dATP (R01137, EC 2.7.4.6). Catalysed by nucleoside-diphosphate kinase: TPSea814_001010.
3. New starting compound: GDP => dGDP. dGDP + Thioredoxin disulfide + H2O <=> GDP + Thioredoxin (R02019, EC 1.17.4.1). Catalysed by ribonucleoside-diphosphate reductase alpha chain: TPSea814_001008; ribonucleoside-diphosphate reductase beta chain: nrdF.
4. dGDP <=> dGTP. ATP + dGDP <=> ADP + dGTP (R01857, EC 2.7.4.6). Catalysed by nucleoside-diphosphate kinase: TPSea814_001010.
5. New starting compound: CDP => dCDP. dCDP + Thioredoxin disulfide + H2O <=> Thioredoxin + CDP (R02024, EC 1.17.4.1). Catalysed by ribonucleoside-diphosphate reductase alpha chain: TPSea814_001008; ribonucleoside-diphosphate reductase beta chain: nrdF.
6. dCDP <=> dCTP. ATP + dCDP <=> ADP + dCTP (R02326, EC 2.7.4.6). Catalysed by nucleoside-diphosphate kinase: TPSea814_001010.
7. New starting compound: UDP <=> dUDP. dUDP + Thioredoxin disulfide + H2O <=> Thioredoxin + UDP (R02018, EC 1.17.4.1). Catalysed by ribonucleoside-diphosphate reductase alpha chain: TPSea814_001008; ribonucleoside-diphosphate reductase beta chain: nrdF.
8. dUDP <=> dUTP. ATP + dUDP <=> ADP + dUTP (R02331, EC 2.7.4.6). Catalysed by nucleoside-diphosphate kinase: TPSea814_001010.

[Reaction sequence 2]
1. UDP <=> dUDP. Reaction R02018 (TPSea814_001008, nrdF), as in step 7 of reaction sequence 1.
2. dUDP <=> dUTP. Reaction R02331 (TPSea814_001010), as in step 8 of reaction sequence 1.
3. dUTP => dUMP. dUTP + H2O <=> dUMP + Diphosphate (R02100, EC 3.6.1.23). Catalysed by dUTP diphosphatase: TPSea814_000885.
4. dUMP => dTMP. 5,10-Methylenetetrahydrofolate + dUMP + NADPH + H+ <=> Tetrahydrofolate + dTMP + NADP+ (R06613, EC 2.1.1.148). Catalysed by thymidylate synthase (FAD): thyX (TPSea814_001007).
5. dTMP => dTDP. ATP + dTMP <=> ADP + dTDP (R02094, EC 2.7.4.9). Catalysed by dTMP kinase: TPSea814_000354.
6. dTDP <=> dTTP. ATP + dTDP <=> ADP + dTTP (R02093, EC 2.7.4.6). Catalysed by nucleoside-diphosphate kinase: TPSea814_001010.

[Reaction sequence 3]
1. UMP <=> UDP. ATP + UMP <=> ADP + UDP (R00158, EC 2.7.4.22). Catalysed by uridylate kinase: pyrH (TPSea814_000099).
2. UDP <=> UTP. ATP + UDP <=> ADP + UTP (R00156, EC 2.7.4.6). Catalysed by nucleoside-diphosphate kinase: TPSea814_001010.
3. UTP => CTP. ATP + UTP + Ammonia <=> ADP + Orthophosphate + CTP (R00571, EC 6.3.4.2). Catalysed by CTP synthase: pyrG (TPSea814_000305). Alternatively: ATP + UTP + L-Glutamine + H2O <=> ADP + Orthophosphate + CTP + L-Glutamate (R00573, EC 6.3.4.2). Catalysed by CTP synthase: pyrG.
4. CTP <=> CDP. ATP + CDP <=> ADP + CTP (R00570, EC 2.7.4.6). Catalysed by nucleoside-diphosphate kinase: TPSea814_001010.

[Reaction sequence 4 (genes listed for only part of it)]
1. IMP => N6-(1,2-Dicarboxyethyl)-AMP. Reaction R01135.
2. N6-(1,2-Dicarboxyethyl)-AMP => AMP. Reaction R01083.
3. AMP <=> ADP. ATP + AMP <=> 2 ADP (R00127, EC 2.7.4.3). Catalysed by adenylate kinase: TPSea814_000595.
4. ADP <=> ATP. ATP + NDP <=> ADP + Nucleoside triphosphate (R00331, EC 2.7.4.6). Catalysed by nucleoside-diphosphate kinase: TPSea814_001010.

[Reaction sequence 5 (genes listed for only part of it)]
1. GMP => Guanosine. GMP + H2O <=> Guanosine + Orthophosphate (R01227, EC 3.1.3.5). Catalysed by 5'/3'-nucleotidase: TPSea814_000419; 5'-nucleotidase / UDP-sugar diphosphatase: TPSea814_000104.
2. Guanosine <=> Guanine. Guanosine + Orthophosphate <=> Guanine + alpha-D-Ribose 1-phosphate (R02147, EC 2.4.2.1). Catalysed by purine-nucleoside phosphorylase: TPSea814_000734.
3. Guanine => Xanthine. Reaction R01676.
4. Xanthine => Urate. Xanthine + NAD+ + H2O <=> Urate + NADH + H+ (R02103, EC 1.17.1.4). Catalysed by xanthine dehydrogenase large subunit: TPSea814_000079.

[Further reactions]
* IMP => Inosine. IMP + H2O <=> Inosine + Orthophosphate (R01126, EC 3.1.3.5). Catalysed by 5'/3'-nucleotidase: TPSea814_000419; 5'-nucleotidase / UDP-sugar diphosphatase: TPSea814_000104.
* AMP => Adenosine. AMP + H2O <=> Adenosine + Orthophosphate (R00183, EC 3.1.3.5). Catalysed by 5'/3'-nucleotidase: TPSea814_000419; 5'-nucleotidase / UDP-sugar diphosphatase: TPSea814_000104.
* Inosine <=> Hypoxanthine. Inosine + Orthophosphate <=> Hypoxanthine + alpha-D-Ribose 1-phosphate (R01863, EC 2.4.2.1). Catalysed by purine-nucleoside phosphorylase: TPSea814_000734.
* Hypoxanthine => Xanthine. Hypoxanthine + NAD+ + H2O <=> Xanthine + NADH + H+ (R01768, EC 1.17.1.4). Catalysed by xanthine dehydrogenase large subunit: TPSea814_000079.
* GDP <=> GTP. ATP + GDP <=> ADP + GTP (R00330, EC 2.7.4.6). Catalysed by nucleoside-diphosphate kinase: TPSea814_001010.
* Adenine <=> AMP. AMP + Diphosphate <=> Adenine + 5-Phospho-alpha-D-ribose 1-diphosphate (R00190, EC 2.4.2.7). Catalysed by adenine phosphoribosyltransferase: TPSea814_001039.
* dGMP => Deoxyguanosine. dGMP + H2O <=> Deoxyguanosine + Orthophosphate (R01968, EC 3.1.3.5). Catalysed by 5'/3'-nucleotidase: TPSea814_000419; 5'-nucleotidase / UDP-sugar diphosphatase: TPSea814_000104.
* Deoxyguanosine <=> Guanine. Deoxyguanosine + Orthophosphate <=> Guanine + 2-Deoxy-D-ribose 1-phosphate (R01969, EC 2.4.2.1). Catalysed by purine-nucleoside phosphorylase: TPSea814_000734.
* Uracil => UMP. UMP + Diphosphate <=> Uracil + 5-Phospho-alpha-D-ribose 1-diphosphate (R00966, EC 2.4.2.9). Catalysed by uracil phosphoribosyltransferase: TPSea814_000448.
* UMP => Uridine. UMP + H2O <=> Uridine + Orthophosphate (R00963, EC 3.1.3.5). Catalysed by 5'/3'-nucleotidase: TPSea814_000419; 5'-nucleotidase / UDP-sugar diphosphatase: TPSea814_000104.
* Uridine => UMP. ATP + Uridine <=> ADP + UMP (R00964, EC 2.7.1.48). Catalysed by uridine kinase: TPSea814_000667.
* Uridine => UMP. GTP + Uridine <=> GDP + UMP (R00968, EC 2.7.1.48). Catalysed by uridine kinase: TPSea814_000667.
* Uridine <=> Uracil. Uridine + Orthophosphate <=> Uracil + alpha-D-Ribose 1-phosphate (R01876, EC 2.4.2.3). Catalysed by uridine phosphorylase: TPSea814_001027.
* CMP => Cytidine. CMP + H2O <=> Cytidine + Orthophosphate (R00511, EC 3.1.3.5). Catalysed by 5'/3'-nucleotidase: TPSea814_000419; 5'-nucleotidase / UDP-sugar diphosphatase: TPSea814_000104.
* Cytidine => CMP. ATP + Cytidine <=> ADP + CMP (R00513, EC 2.7.1.48). Catalysed by uridine kinase: TPSea814_000667.
* CMP <=> CDP. ATP + CMP <=> ADP + CDP (R00512, EC 2.7.4.25). Catalysed by CMP/dCMP kinase: TPSea814_000342.
* Cytidine => CMP. GTP + Cytidine <=> GDP + CMP (R00517, EC 2.7.1.48). Catalysed by uridine kinase: TPSea814_000667.
* dCMP => dUMP. dCMP + H2O <=> dUMP + Ammonia (R01663, EC 3.5.4.12). Catalysed by dCMP deaminase: TPSea814_000274.
* dUMP => dUDP. ATP + dUMP <=> ADP + dUDP (R02098, EC 2.7.4.9). Catalysed by dTMP kinase: TPSea814_000354.
* dUMP => Deoxyuridine. dUMP + H2O <=> Deoxyuridine + Orthophosphate (R02102, EC 3.1.3.5). Catalysed by 5'/3'-nucleotidase: TPSea814_000419; 5'-nucleotidase / UDP-sugar diphosphatase: TPSea814_000104.
* dCMP => Deoxycytidine. dCMP + H2O <=> Deoxycytidine + Orthophosphate (R01664, EC 3.1.3.5). Catalysed by 5'/3'-nucleotidase: TPSea814_000419; 5'-nucleotidase / UDP-sugar diphosphatase: TPSea814_000104.
* dCMP <=> dCDP. ATP + dCMP <=> ADP + dCDP (R01665, EC 2.7.4.25). Catalysed by CMP/dCMP kinase: TPSea814_000342.
* dTMP => Thymidine. dTMP + H2O <=> Thymidine + Orthophosphate (R01569, EC 3.1.3.5). Catalysed by 5'/3'-nucleotidase: TPSea814_000419; 5'-nucleotidase / UDP-sugar diphosphatase: TPSea814_000104.
* Adenosine <=> Adenine. Adenosine + Orthophosphate <=> Adenine + alpha-D-Ribose 1-phosphate (R01561, EC 2.4.2.1). Catalysed by purine-nucleoside phosphorylase: TPSea814_000734.
* Xanthosine 5'-phosphate => Xanthosine. Xanthosine 5'-phosphate + H2O <=> Xanthosine + Orthophosphate (R02719, EC 3.1.3.5). Catalysed by 5'/3'-nucleotidase: TPSea814_000419; 5'-nucleotidase / UDP-sugar diphosphatase: TPSea814_000104.
* Xanthosine <=> Xanthine. Xanthosine + Orthophosphate <=> Xanthine + alpha-D-Ribose 1-phosphate (R02297, EC 2.4.2.1). Catalysed by purine-nucleoside phosphorylase: TPSea814_000734.
* XTP => Xanthosine 5'-phosphate. XTP + H2O <=> Xanthosine 5'-phosphate + Diphosphate (R02720, EC 3.6.1.66). Catalysed by XTP/dITP diphosphohydrolase: TPSea814_000438.
* dIDP <=> dITP. ATP + dIDP <=> ADP + dITP (R03530, EC 2.7.4.6). Catalysed by nucleoside-diphosphate kinase: TPSea814_001010.
* dITP => 2'-Deoxyinosine 5'-phosphate. dITP + H2O <=> 2'-Deoxyinosine 5'-phosphate + Diphosphate (R03531, EC 3.6.1.66). Catalysed by XTP/dITP diphosphohydrolase: TPSea814_000438.
* 2'-Deoxyinosine 5'-phosphate => Deoxyinosine. 2'-Deoxyinosine 5'-phosphate + H2O <=> Deoxyinosine + Orthophosphate (R12958, EC 3.1.3.5). Catalysed by 5'/3'-nucleotidase: TPSea814_000419; 5'-nucleotidase / UDP-sugar diphosphatase: TPSea814_000104.
* Deoxyinosine <=> Hypoxanthine. Deoxyinosine + Orthophosphate <=> Hypoxanthine + 2-Deoxy-D-ribose 1-phosphate (R02748, EC 2.4.2.1). Catalysed by purine-nucleoside phosphorylase: TPSea814_000734.
* IDP <=> ITP. ATP + IDP <=> ADP + ITP (R00722, EC 2.7.4.6). Catalysed by nucleoside-diphosphate kinase: TPSea814_001010.
* dAMP <=> dADP. ATP + dAMP <=> ADP + dADP (R01547, EC 2.7.4.3). Catalysed by adenylate kinase: TPSea814_000595.
* dAMP => Deoxyadenosine. dAMP + H2O <=> Deoxyadenosine + Orthophosphate (R02088, EC 3.1.3.5). Catalysed by 5'/3'-nucleotidase: TPSea814_000419; 5'-nucleotidase / UDP-sugar diphosphatase: TPSea814_000104.
* Deoxyadenosine <=> Adenine. Deoxyadenosine + Orthophosphate <=> Adenine + 2-Deoxy-D-ribose 1-phosphate (R02557, EC 2.4.2.1). Catalysed by purine-nucleoside phosphorylase: TPSea814_000734.

Name of this pathway: Nucleotide metabolism - Treponema pallidum subsp. pallidum Sea 81-4
KEGG pathway tpas01232
Class: Pathway map

[Modules complete in this genome]
* Pyrimidine ribonucleotide biosynthesis, UMP => UDP/UTP,CDP/CTP (M00052)
* Deoxyribonucleotide biosynthesis, ADP/GDP/CDP/UDP => dATP/dGTP/dCTP/dUTP (M00053)
* Pyrimidine deoxyribonucleotide biosynthesis, UDP => dTTP (M00938)
